Alternate Carbon Metabolism in an organism or community that the file does not name
Subsystem of SRR9275342.asm1 (Gibbons-Lab/2021_microbiome_course_data), a genome-scale metabolic model of an organism or community that the file does not name. It holds 96 reactions and 64 genes.
The model file names no subsystems; reactions are grouped by the subsystem or pathway that their identifiers have in BiGG, VMH, KEGG or MetaCyc, so a group may be only a fragment of its pathway.

1. S-Propane-1,2-diol facilitated transport
   (S)-Propane-1,2-diol [extracellular space] <-> (S)-Propane-1,2-diol [cytosol]
   Genes: k141_33_28

2. Lacaldehyde reductase (S-propane-1,2-diol forming), EC 1.1.1.77
   H+ + L-Lactaldehyde + NADH <-> (S)-Propane-1,2-diol + NAD+  (cytosol)
   Genes: k141_30_405

3. 2-dehydro-3-deoxy-D-arabinonate Aldolase
   2-dehydro-3-deoxy-D-arabinonate <-> Glycolaldehyde + Pyruvate  (cytosol)
   Genes: k141_5_63

4. 2-dehydro-D-gluconate reductase (NADH)
   2-Dehydro-D-gluconate + H+ + NADH -> D-Gluconate + NAD+  (cytosol)
   Genes: k141_12_194

5. Gluconokinase, EC 2.7.1.12
   ATP + D-Gluconate -> 6-Phospho-D-gluconate + ADP + H+  (cytosol)
   Genes: k141_30_199

6. Phosphogluconate phosphatase
   6-Phospho-D-gluconate + H2O -> D-Gluconate + Phosphate  (cytosol)
   Genes: k141_7_24

7. 2-dehydro-D-gluconate reductase (NADPH), EC 1.1.1.215
   2-Dehydro-D-gluconate + H+ + NADPH -> D-Gluconate + NADP+  (cytosol)
   Genes: k141_12_194

8. Alpha-amylase (periplasm)
   1,4-alpha-D-glucan -> Maltohexaose  (periplasm)
   Genes: k141_6_1 or k141_7_45

9. Arbutin 6-phosphate glucohydrolase, EC 3.2.1.86
   Arbutin 6-phosphate + H2O -> D-Glucose 6-phosphate + Hydroquinone  (cytosol)
   Genes: k141_13_50

10. Phosphoglucomutase, EC 5.4.2.2, 5.4.2.5, 5.4.2.8
   D-Glucose 1-phosphate <-> D-Glucose 6-phosphate  (cytosol)
   Genes: k141_30_368 or k141_5_66 or k141_7_24

11. N-acetylmuramate 6-phosphate hydrolase, EC 4.2.1.126
   N-acetylmuramate 6-phosphate + H2O -> N-Acetyl-D-glucosamine 6-phosphate + D-Lactate  (cytosol)

12. N-acetylglucosamine-6-phosphate deacetylase, EC 3.5.1.25
   N-Acetyl-D-glucosamine 6-phosphate + H2O -> Acetate + D-Glucosamine 6-phosphate  (cytosol)
   Genes: k141_13_38

13. N-acetylmannosamine 6-phosphate epimerase, EC 5.1.3.9
   N-Acetyl-D-mannosamine 6-phosphate <-> N-Acetyl-D-glucosamine 6-phosphate  (cytosol)

14. Adenosine hydrolase, EC 3.2.2.1, 3.2.2.7, 3.2.2.8
   Adenosine + H2O -> Adenine + D-Ribose  (cytosol)
   Genes: k141_26_108

15. Ribokinase, EC 2.7.1.15
   ATP + D-Ribose -> ADP + H+ + Alpha-D-Ribose 5-phosphate  (cytosol)
   Genes: k141_33_21

16. Phosphopentomutase, EC 5.4.2.2, 5.4.2.7
   Alpha-D-Ribose 1-phosphate <-> Alpha-D-Ribose 5-phosphate  (cytosol)
   Genes: k141_30_368 or k141_5_66

17. Ribose 5-phosphate phosphatase
   H2O + Alpha-D-Ribose 5-phosphate -> Phosphate + D-Ribose  (cytosol)
   Genes: k141_11_7 or k141_12_135 or k141_30_460 or k141_7_24

18. Alcohol dehydrogenase (methanol), EC 1.1.1.244
   Methanol + NAD+ <-> Formaldehyde + H+ + NADH  (cytosol)
   Genes: k141_30_405

19. Alcohol dehydrogenase (glycerol), EC 1.1.1.21, 1.1.1.72
   D-Glyceraldehyde + H+ + NADH <-> Glycerol + NAD+  (cytosol)
   Genes: k141_30_322 or k141_30_405

20. Alcohol dehydrogenase (butanol), EC 1.1.1.-
   Butanol + NAD+ <-> Butanal + H+ + NADH  (cytosol)
   Genes: k141_30_322 or k141_30_405

21. Aldehyde dehydrogenase (butanal, NAD)
   Butanal + H2O + NAD+ -> Butyrate (n-C4:0) + 2 H+ + NADH  (cytosol)

22. N-acetyl-D-mannosamine kinase, EC 2.7.1.60
   N-Acetyl-D-mannosamine + ATP -> N-Acetyl-D-mannosamine 6-phosphate + ADP + H+  (cytosol)
   Genes: k141_30_435 or k141_30_442

23. L-arabinose isomerase, EC 5.3.1.4, 5.3.1.5
   L-Arabinose <-> L-Ribulose  (cytosol)
   Genes: k141_33_142

24. L-ribulokinase (L-ribulose), EC 2.7.1.16
   ATP + L-Ribulose -> ADP + H+ + L-Ribulose 5-phosphate  (cytosol)
   Genes: k141_33_140

25. L-ribulose-phosphate 4-epimerase, EC 5.1.3.4
   L-Ribulose 5-phosphate <-> D-Xylulose 5-phosphate  (cytosol)
   Genes: k141_30_819 or k141_33_141

26. L-ascorbate 6-phosphate lactonase, EC 3.1.1.-
   L-ascorbate-6-phosphate + H2O -> 3-keto-L-gulonate-6-phosphate + H+  (cytosol)

27. 3-keto-L-gulonate 6-phosphate decarboxylase, EC 4.1.1.85
   3-keto-L-gulonate-6-phosphate + H+ -> CO2 + L-Xylulose 5-phosphate  (cytosol)

28. L-xylulose 5-phosphate 3-epimerase, EC 5.-.-.-, 5.1.3.22
   L-Xylulose 5-phosphate -> L-Ribulose 5-phosphate  (cytosol)

29. 6-phospho-beta-glucosidase
   6-Phospho-beta-D-glucosyl-(1,4)-D-glucose + H2O -> D-Glucose 6-phosphate + D-Glucose  (cytosol)
   Genes: k141_13_50

30. Xylose isomerase, EC 5.3.1.5
   D-Glucose <-> D-Fructose  (cytosol)
   Genes: k141_30_424

31. Hexokinase (D-fructose:ATP), EC 2.7.1.1, 2.7.1.4
   ATP + D-Fructose -> ADP + D-Fructose 6-phosphate + H+  (cytosol)
   Genes: k141_33_21

32. D-fructose 6-phosphate phosphatase
   D-Fructose 6-phosphate + H2O -> D-Fructose + Phosphate  (cytosol)
   Genes: k141_11_7 or k141_12_135 or k141_30_460 or k141_7_24

33. Mannose-6-phosphate isomerase, EC 5.3.1.8
   D-Mannose 6-phosphate <-> D-Fructose 6-phosphate  (cytosol)
   Genes: k141_30_740 or k141_30_778

34. Sorbitol-6-phosphate dehydrogenase, EC 1.1.1.140
   NAD+ + D-Sorbitol 6-phosphate <-> D-Fructose 6-phosphate + H+ + NADH  (cytosol)

35. 3,5-cyclic-nucleotide phosphodiesterase
   Cyclic diguanosine monophosphate + H2O -> 5-Phosphoguanylyl(3->5)guanosine + H+  (cytosol)
   Genes: k141_30_404 or k141_30_575 or k141_33_156

36. Cytidine hydrolase, EC 3.2.2.3, 3.2.2.8
   Cytidine + H2O -> Cytosine + D-Ribose  (cytosol)
   Genes: k141_26_108

37. Diacetylchitobiose-6-phosphate hydrolase
   Diacetylchitobiose-6-phosphate + H2O -> N-Acetyl-D-glucosamine 6-phosphate + N-Acetyl-D-glucosamine  (cytosol)

38. 2,5-diketo-D-gluconate reductase
   2,5-diketo-D-gluconate + H+ + NADPH -> 2-Dehydro-L-gulonate + NADP+  (cytosol)
   Genes: k141_26_86 or k141_33_154

39. 2-dehydro-L-gulonate reductase (NADH)
   2-Dehydro-L-gulonate + H+ + NADH -> L-Idonate + NAD+  (cytosol)
   Genes: k141_12_194

40. L-idonate 5-dehydrogenase, EC 1.1.1.264, 1.1.1.366
   5-Dehydro-D-gluconate + H+ + NADH <-> L-Idonate + NAD+  (cytosol)

41. 2-dehydro-L-gulonate reductase (NADPH)
   2-Dehydro-L-gulonate + H+ + NADPH -> L-Idonate + NADP+  (cytosol)
   Genes: k141_12_194

42. 2,5-diketo-D-gluconate reductase (NADH)
   2,5-diketo-D-gluconate + H+ + NADH -> 5-Dehydro-D-gluconate + NAD+  (cytosol)
   Genes: k141_12_194

43. 5-dehydro-D-gluconate reductase, EC 1.1.1.69
   5-Dehydro-D-gluconate + H+ + NADPH -> D-Gluconate + NADP+  (cytosol)
   Genes: k141_30_643

44. 2,5-diketo-D-gluconate reductase (NADPH), EC 1.1.1.215
   2,5-diketo-D-gluconate + H+ + NADPH -> 5-Dehydro-D-gluconate + NADP+  (cytosol)
   Genes: k141_12_194

45. Deoxyribokinase, EC 2.7.1.15
   ATP + Deoxyribose -> 2-Deoxy-D-ribose 5-phosphate + ADP + H+  (cytosol)
   Genes: k141_33_21

46. Deoxyribose-phosphate aldolase, EC 4.1.2.4
   2-Deoxy-D-ribose 5-phosphate -> Acetaldehyde + Glyceraldehyde 3-phosphate  (cytosol)

47. D-fructose 1-phosphate phosphatase
   D-Fructose 1-phosphate + H2O -> D-Fructose + Phosphate  (cytosol)
   Genes: k141_11_7 or k141_12_135 or k141_7_24

48. L-fuculose 1-phosphate aldolase, EC 4.1.2.17
   L-Fuculose 1-phosphate <-> Dihydroxyacetone phosphate + L-Lactaldehyde  (cytosol)
   Genes: k141_33_141

49. Alkaline phosphatase, EC 3.1.3.1, 3.1.3.2
   Dihydroxyacetone phosphate + H2O -> Dihydroxyacetone + Phosphate  (cytosol)
   Genes: k141_7_24 or k141_7_30

50. Dihydroxyacetone phosphotransferase, EC 2.7.1.121
   Dihydroxyacetone + Phosphoenolpyruvate -> Dihydroxyacetone phosphate + Pyruvate  (cytosol)
   Genes: k141_30_170

51. Glycerol-3-phosphate dehydrogenase (NADP), EC 1.1.1.94
   Glycerol 3-phosphate + NADP+ <-> Dihydroxyacetone phosphate + H+ + NADPH  (cytosol)
   Genes: k141_30_189

52. Beta-fructofuranosidase, EC 3.2.1.26
   H2O + Sucrose 6-phosphate -> D-Fructose + D-Glucose 6-phosphate  (cytosol)
   Genes: k141_26_94

53. Glycerol 2-phosphate phosphatase (periplasmic), EC 3.1.3.19
   Glycerol 2-phosphate + H2O -> Glycerol + Phosphate  (periplasm)
   Genes: k141_7_30

54. Glycerol-3-phosphatase, EC 3.1.3.2, 3.1.3.21
   Glycerol 3-phosphate + H2O -> Glycerol + Phosphate  (cytosol)
   Genes: k141_30_460

55. A-galactosidase (melibiose), EC 3.2.1.22
   H2O + Melibiose -> D-Galactose + D-Glucose  (cytosol)
   Genes: k141_13_8 or k141_7_45

56. Galactokinase, EC 2.7.1.6
   ATP + D-Galactose <-> ADP + Alpha-D-Galactose 1-phosphate + H+  (cytosol)
   Genes: k141_5_30

57. UDPglucose--hexose-1-phosphate uridylyltransferase, EC 2.7.7.12
   Alpha-D-Galactose 1-phosphate + UDPglucose <-> D-Glucose 1-phosphate + UDPgalactose  (cytosol)
   Genes: k141_5_29

58. Maltodextrin phosphorylase (maltopentaose), EC 2.4.1.1
   Maltopentaose + Phosphate <-> D-Glucose 1-phosphate + Maltotetraose  (cytosol)
   Genes: k141_30_39

59. Maltodextrin phosphorylase (maltohexaose), EC 2.4.1.1
   Maltohexaose + Phosphate <-> D-Glucose 1-phosphate + Maltopentaose  (cytosol)
   Genes: k141_30_39

60. Maltodextrin phosphorylase (maltoheptaose), EC 2.4.1.1
   Maltoheptaose + Phosphate <-> D-Glucose 1-phosphate + Maltohexaose  (cytosol)
   Genes: k141_30_39

61. Amylomaltase (maltohexaose), EC 2.4.1.25
   Maltose + Maltohexaose -> D-Glucose + Maltoheptaose  (cytosol)
   Genes: k141_30_314 or k141_7_46

62. Maltodextrin glucosidase (maltoheptaose), EC 3.2.1.20
   H2O + Maltoheptaose -> D-Glucose + Maltohexaose  (cytosol)
   Genes: k141_13_3 or k141_7_45

63. Maltodextrin glucosidase (maltohexaose), EC 3.2.1.20
   H2O + Maltohexaose -> D-Glucose + Maltopentaose  (cytosol)
   Genes: k141_13_3 or k141_7_45

64. Amylomaltase (maltopentaose), EC 2.4.1.25
   Maltose + Maltopentaose -> D-Glucose + Maltohexaose  (cytosol)
   Genes: k141_30_314 or k141_7_46

65. Maltodextrin glucosidase (maltopentaose), EC 3.2.1.20, 3.2.1.74
   H2O + Maltopentaose -> D-Glucose + Maltotetraose  (cytosol)
   Genes: k141_13_3 or k141_7_45

66. Amylomaltase (maltotetraose), EC 2.4.1.25
   Maltose + Maltotetraose -> D-Glucose + Maltopentaose  (cytosol)
   Genes: k141_30_314 or k141_7_46

67. Maltodextrin glucosidase (maltotetraose)
   H2O + Maltotetraose -> D-Glucose + Maltotriose  (cytosol)
   Genes: k141_13_3 or k141_7_45

68. Amylomaltase (maltotriose), EC 2.4.1.25
   Maltose + Maltotriose -> D-Glucose + Maltotetraose  (cytosol)
   Genes: k141_30_314 or k141_7_46

69. Maltodextrin glucosidase (maltotriose), EC 3.2.1.20
   H2O + Maltotriose -> D-Glucose + Maltose  (cytosol)
   Genes: k141_13_3 or k141_13_36 or k141_7_45

70. Maltose trehalose isomerase, EC 5.4.99.16
   Trehalose <-> Maltose  (cytosol)
   Genes: k141_13_3 or k141_7_45 or k141_7_47

71. UDPglucose 4-epimerase, EC 5.1.3.2
   UDPglucose <-> UDPgalactose  (cytosol)
   Genes: k141_30_394

72. Galactitol-1-phosphate dehydrogenase, EC 1.1.1.251
   Galactitol 1-phosphate + NAD+ <-> H+ + NADH + D-Tagatose 6-phosphate  (cytosol)
   Genes: k141_30_318

73. Hydroxypyruvate reductase (NADH), EC 1.1.1.26, 1.1.1.29, 1.1.1.81
   H+ + Hydroxypyruvate + NADH -> (R)-Glycerate + NAD+  (cytosol)
   Genes: k141_12_194 or k141_26_31 or k141_26_36

74. Hydroxypyruvate reductase (NADPH), EC 1.1.1.79, 1.1.1.81
   H+ + Hydroxypyruvate + NADPH -> (R)-Glycerate + NADP+  (cytosol)
   Genes: k141_12_194 or k141_26_31

75. B-galactosidase, EC 3.2.1.108, 3.2.1.23
   H2O + Lactose -> D-Galactose + D-Glucose  (cytosol)
   Genes: k141_13_39 or k141_13_44 or k141_28_4 or k141_30_440

76. B-galactosidase, EC 3.2.1.108, 3.2.1.23
   H2O + Lactose -> D-Galactose + D-Glucose  (periplasm)
   Genes: k141_28_7

77. Malate decarboxylating oxidoreductase (decarboxylating), EC 1.1.1.83
   D-Malate + NAD+ -> CO2 + NADH + Pyruvate  (cytosol)
   Genes: k141_5_21

78. 3-Methylbutanoyl-CoA:(acceptor) 2,3-oxidoreductase, EC 1.3.8.4, 1.3.8.7, 1.3.99.10
   FAD + Isovaleryl-CoA <-> 3-Methylbut-2-enoyl-CoA + FADH2  (cytosol)

79. 2-methylcitrate dehydratase, EC 4.2.1.79
   2-Methylcitrate -> Cis-2-Methylaconitate + H2O  (cytosol)

80. 2-methylisocitrate dehydratase, EC 4.2.1.99
   Cis-2-Methylaconitate + H2O <-> Methylisocitrate  (cytosol)
   Genes: k141_21_30

81. Methylmalonyl-CoA decarboxylase, EC 4.1.1.41, 4.1.1.9
   H+ + (S)-Methylmalonyl-CoA -> CO2 + Propanoyl-CoA  (cytosol)
   Genes: k141_30_259

82. Phosphate acetyltransferase, EC 2.3.1.222, 2.3.1.8
   Phosphate + Propanoyl-CoA -> CoA + Propanoyl phosphate  (cytosol)
   Genes: k141_30_711

83. Propionate kinase, EC 2.7.2.15
   ADP + Propanoyl phosphate <-> ATP + Propionate (n-C3:0)  (cytosol)
   Genes: k141_30_712

84. 2-Oxobutanoate formate lyase, EC 2.3.1.54
   2-Oxobutanoate + CoA -> Formate + Propanoyl-CoA  (cytosol)
   Genes: k141_11_11 or k141_28_14 or (k141_11_11 and k141_11_12)

85. Phosphoglycolate phosphatase, EC 3.1.3.18
   2-Phosphoglycolate + H2O -> Glycolate + Phosphate  (cytosol)
   Genes: k141_12_135 or k141_7_24

86. Phosphomannomutase, EC 5.4.2.8
   D-Mannose 1-phosphate <-> D-Mannose 6-phosphate  (cytosol)
   Genes: k141_30_368 or k141_30_740 or k141_5_66

87. Mannose 6-phosphate phosphatase
   H2O + D-Mannose 6-phosphate -> D-Mannose + Phosphate  (cytosol)
   Genes: k141_11_7 or k141_30_460

88. Propane-1,2-diol:NADP+ 1-oxidoreductase, EC 1.1.1
   H+ + D-Lactaldehyde + NADPH -> (R)-Propane-1,2-diol + NADP+  (cytosol)
   Genes: k141_26_86 or k141_33_154

89. Ribose 5-phosphate phosphatase
   H2O + Alpha-D-Ribose 5-phosphate -> Phosphate + D-Ribose  (periplasm)
   Genes: k141_7_30

90. Ribulose-5-Phosphate Phosphatase
   H2O + D-Ribulose 5-phosphate -> Phosphate + D-Ribulose  (cytosol)
   Genes: k141_12_135

91. Sucrose hydrolyzing enzyme, EC 2.4.1.10, 2.4.1.4, 2.4.1.9, 3.2.1.10, 3.2.1.20, 3.2.1.26, 3.2.1.48
   H2O + Sucrose -> D-Fructose + D-Glucose  (cytosol)
   Genes: k141_13_3 or k141_26_94

92. Trehalose-6-phosphate hydrolase, EC 3.2.1.122, 3.2.1.93
   H2O + Alpha,alpha'-Trehalose 6-phosphate -> D-Glucose 6-phosphate + D-Glucose  (cytosol)
   Genes: k141_13_3

93. UDPglucose pyrophosphohydrolase, EC 3.6.1.45, 3.6.1.8, 3.6.1.9
   H2O + UDPglucose -> D-Glucose 1-phosphate + 2 H+ + UMP  (periplasm)

94. Uridine hydrolase, EC 3.2.2.3
   H2O + Uridine -> D-Ribose + Uracil  (cytosol)
   Genes: k141_26_108

95. Xylose isomerase, EC 5.3.1.5
   D-Xylose <-> D-Xylulose  (cytosol)
   Genes: k141_30_424

96. Xylulokinase, EC 2.7.1.17
   ATP + D-Xylulose -> ADP + H+ + D-Xylulose 5-phosphate  (cytosol)
   Genes: k141_30_434 or k141_33_140

Genes: k141_33_28, k141_5_63, k141_12_194, k141_30_643, k141_6_1, k141_7_45, k141_13_50, k141_26_108, k141_13_38, k141_30_405, k141_30_322, k141_7_24, k141_7_30, k141_30_314, k141_7_46, k141_30_435, k141_30_442, k141_33_142, k141_30_404, k141_30_575, k141_33_156, k141_30_170, k141_26_86, k141_33_154, k141_33_21, k141_11_7, k141_12_135, k141_30_460, k141_33_141, k141_26_94, k141_30_189, k141_5_30, k141_13_8, k141_30_318, k141_30_199, k141_26_31, k141_26_36, k141_13_39, k141_13_44, k141_28_4, k141_30_440, k141_28_7, k141_5_21, k141_30_740, k141_30_778, k141_21_30, k141_13_3, k141_13_36, k141_30_39, k141_30_259, k141_7_47, k141_11_11, k141_28_14, k141_11_12, k141_30_368, k141_5_66, k141_30_712, k141_30_711, k141_33_140, k141_30_819, k141_30_394, k141_5_29, k141_30_424, k141_30_434